Bifidobacterium shunt in Streptococcus gallolyticus subsp. gallolyticus DSM 16831
Subsystem of Generated by homology with MetaCyc database (JunGeng/Microbiota-D3), a genome-scale metabolic model of Streptococcus gallolyticus subsp. gallolyticus DSM 16831. It holds 11 reactions and 15 genes.

- (S)-lactate + NAD+ <=> NADH + H+ + pyruvate in the system. L-lactate dehydrogenase (EC 1.1.1.27), encoded by FOC63_RS09955 or WP_077497012.1.
- ATP + D-Glucose => ADP + D-glucose-6-phosphate + H+ in the system. glucokinase;alpha-D-glucopyranose 6-kinase;ATP:D-glucose 6-phosphotransferase;hexokinase (EC 2.7.1.1, 2.7.1.2), encoded by FOC63_RS07100 or FOC63_RS05005 or WP_077497304.1.
- D-glucose-6-phosphate <=> beta-D-fructofuranose 6-phosphate in the system. phosphohexose isomerase;phosphoglucose isomerase;glucose-6-phosphate isomerase;Glucose-6-phosphate isomerase;glucose 6-phosphate isomerase (EC 5.3.1.9), encoded by FOC63_RS03175.
- D-glyceraldehyde 3-phosphate + NAD+ + phosphate <=> 3-phospho-D-glyceroyl-phosphate + NADH + H+ in the system. glyceraldehyde-3-phosphate dehydrogenase;NAD-dependent glyceraldehyde-3-phosphate dehydrogenase;NAD+-dependent glyceraldehyde-3-phosphate dehydrogenase;glyceraldehyde 3-phosphate dehydrogenase (EC 1.2.1.12), encoded by gap.
- ATP + 3-phospho-D-glycerate <=> ADP + 3-phospho-D-glyceroyl-phosphate in the system. phosphoglycerate kinase;3-phosphoglycerate kinase (EC 2.7.2.3), encoded by FOC63_RS02635.
- acetate + ATP <=> acetyl phosphate + ADP in the system. acetate kinase (EC 2.7.2.1), encoded by WP_061458770.1.
- 2-phospho-D-glycerate <=> phosphoenolpyruvate + H2O in the system. enolase;phosphoglycerate enolase;phosphopyruvate hydratase (EC 4.2.1.11), encoded by eno.
- ADP + phosphoenolpyruvate + H+ => ATP + pyruvate in the system. pyruvate kinase (EC 2.7.1.40), encoded by pyk.
- Sedoheptulose7-phosphate + D-glyceraldehyde 3-phosphate <=> ribose-5-phosphate + D-xylulose 5-phosphate in the system. transketolase;sedoheptulose-7-phosphate:D-glyceraldehyde-3-phosphate glycoaldehyde transferase (EC 2.2.1.1), encoded by tkt or WP_077497826.1.
- ribose-5-phosphate <=> D-ribulose 5-phosphate in the system. ribose-5-phosphate isomerase;ribose-5-phosphate isomerase A;ribose 5-phosphate isomerase (EC 5.3.1.6), encoded by WP_077496716.1.
- D-ribulose 5-phosphate <=> D-xylulose 5-phosphate in the system. ribulose-phosphate 3-epimerase;ribulose phosphate 3-epimerase;pentose-5-phosphate 3-epimerase (EC 5.1.3.1), encoded by WP_013643476.1.

Genes: FOC63_RS09955, WP_077497012.1, FOC63_RS07100, FOC63_RS05005, WP_077497304.1, gap, WP_061458770.1, eno, tkt, WP_077497826.1, WP_013643476.1, WP_077496716.1, FOC63_RS02635, FOC63_RS03175, pyk